Cardiolipin Biosynthesis CL(18:0/22:5(4Z,7Z,10Z,13Z,16Z)/20:2(11Z,14Z)/18:2(9Z,12Z)) (SMP0213400)

Organism: Homo sapiens
Category: Metabolite Pathway / Metabolic

Summary
Cardiolipin (CL) is an important component of the inner mitochondrial membrane where it constitutes about 20% of the total lipid composition. It is essential for the optimal function of numerous enzymes that are involved in mitochondrial energy metabolism (Wikipedia). Cardiolipin biosynthesis occurs mainly in the mitochondria, but there also exists an alternative synthesis route for CDP-diacylglycerol that takes place in the endoplasmic reticulum. This second route may supplement this pathway. All membrane-localized enzymes are coloured dark green in the image. First, dihydroxyacetone phosphate (or glycerone phosphate) from glycolysis is used by the cytosolic enzyme glycerol-3-phosphate dehydrogenase [NAD(+)] to synthesize sn-glycerol 3-phosphate. Second, the mitochondrial outer membrane enzyme glycerol-3-phosphate acyltransferase esterifies an acyl-group to the sn-1 position of sn-glycerol 3-phosphate to form 1-acyl-sn-glycerol 3-phosphate (lysophosphatidic acid or LPA). Third, the enzyme 1-acyl-sn-glycerol-3-phosphate acyltransferase converts LPA into phosphatidic acid (PA or 1,2-diacyl-sn-glycerol 3-phosphate) by esterifying an acyl-group to the sn-2 position of the glycerol backbone. PA is then transferred to the inner mitochondrial membrane to continue cardiolipin synthesis. Fourth, magnesium-dependent phosphatidate cytidylyltransferase catalyzes the conversion of PA into CDP-diacylglycerol. Fifth, CDP-diacylglycerol--glycerol-3-phosphate 3-phosphatidyltransferase synthesizes phosphatidylglycerophosphate (PGP). Sixth, phosphatidylglycerophosphatase and protein-tyrosine phosphatase dephosphorylates PGP to form phosphatidylglycerol (PG). Last, cardiolipin synthase catalyzes the synthesis of cardiolipin by transferring a phosphatidyl group from a second CDP-diacylglycerol to PG. It requires a divalent metal cation cofactor.

Reactions among these elements
1. Dihydroxyacetone phosphate + NADH => Glycerol 3-phosphate + NAD; catalyst: Glycerol-3-phosphate dehydrogenase [NAD(+)], cytoplasmic (GPD1)
2. LysoPA(18:0/0:0) + Osbondoyl-CoA => PA(18:0/22:5(4Z,7Z,10Z,13Z,16Z)) + Coenzyme A; catalyst: 1-Acyl-sn-glycerol-3-phosphate acyltransferase epsilon (AGPAT5)
3. Cytidine triphosphate + PA(18:0/22:5(4Z,7Z,10Z,13Z,16Z)) => Pyrophosphate + CDP-DG(18:0/22:5(4Z,7Z,10Z,13Z,16Z)); catalyst: Phosphatidate cytidylyltransferase 2 (CDS2)
4. CDP-DG(18:0/22:5(4Z,7Z,10Z,13Z,16Z)) + Glycerol 3-phosphate => PGP(18:0/22:5(4Z,7Z,10Z,13Z,16Z)) + Cytidine monophosphate; catalyst: CDP-diacylglycerol--glycerol-3-phosphate 3-phosphatidyltransferase, mitochondrial (PGS1)

Proteins
Glycerol-3-phosphate dehydrogenase [NAD(+)], cytoplasmic (GPD1, P21695); 1-Acyl-sn-glycerol-3-phosphate acyltransferase epsilon (AGPAT5, Q9NUQ2); Phosphatidate cytidylyltransferase 2 (CDS2, O95674); CDP-diacylglycerol--glycerol-3-phosphate 3-phosphatidyltransferase, mitochondrial (PGS1, Q32NB8); Phosphatidylglycerophosphatase and protein-tyrosine phosphatase 1 (PTPMT1, Q8WUK0); Cardiolipin synthase (CRLS1, Q9UJA2); Glycerol-3-phosphate acyltransferase

Genes in the diagram
GPAM

Metabolites
CDP-DG(18:0/22:5(4Z,7Z,10Z,13Z,16Z)); CDP-DG(20:2(11Z,14Z)/18:2(9Z,12Z)); Coenzyme A; Cytidine monophosphate; Cytidine triphosphate; Dihydroxyacetone phosphate; Glycerol 3-phosphate; Heptadecanoyl-CoA; Hydrogen Ion; LysoPA(18:0/0:0); NAD; NADH; Osbondoyl-CoA; PA(18:0/22:5(4Z,7Z,10Z,13Z,16Z)); PG(16:0/16:0); PGP(18:0/22:5(4Z,7Z,10Z,13Z,16Z)); Phosphate; Pyrophosphate; Water

References
PMID 16678169, PMID 21173190, PMID 22409430, PMID 18238778, PMID 16460752, PMID 24549054, PMID 7772607, PMID 14702039, PMID 17974005